Pathway: Lysine degradation - Xanthomonas citri subsp. citri Aw12879
KEGG pathway xci00310
Organism: Xanthomonas citri subsp. citri Aw12879 (Prokaryotes > Bacteria > other Gammaproteobacteria > Xanthomonas)
Genes are placed on KEGG's reference pathway by orthology. The organism may not use every step.
Class: Metabolism > Amino acid metabolism

[Reactions]
- 5-Oxopentanoate <=> Glutarate. 5-Oxopentanoate + NAD+ + H2O <=> Glutarate + NADH + H+ (R02401, EC 1.2.1.20). Catalysed by succinate-semialdehyde dehydrogenase / glutarate-semialdehyde dehydrogenase: gabD (XCAW_02142).
- Glutaryl-CoA => Crotonoyl-CoA. Glutaryl-CoA + Electron-transferring flavoprotein <=> Crotonoyl-CoA + Reduced electron-transferring flavoprotein + CO2 (R02488, EC 1.3.8.6). Catalysed by glutaryl-CoA dehydrogenase: caiA (XCAW_02871).
- Crotonoyl-CoA => (S)-3-Hydroxybutanoyl-CoA. (S)-3-Hydroxybutanoyl-CoA <=> Crotonoyl-CoA + H2O (R03026, EC 4.2.1.17). Catalysed by 3-hydroxyacyl-CoA dehydrogenase / enoyl-CoA hydratase / 3-hydroxybutyryl-CoA epimerase: fadB (XCAW_03030).
- (S)-3-Hydroxybutanoyl-CoA <=> Acetoacetyl-CoA. (S)-3-Hydroxybutanoyl-CoA + NAD+ <=> Acetoacetyl-CoA + NADH + H+ (R01975, EC 1.1.1.35). Catalysed by 3-hydroxyacyl-CoA dehydrogenase / enoyl-CoA hydratase / 3-hydroxybutyryl-CoA epimerase: fadB.
- Acetoacetyl-CoA => Acetyl-CoA. 2 Acetyl-CoA <=> CoA + Acetoacetyl-CoA (R00238, EC 2.3.1.9). Catalysed by acetyl-CoA C-acetyltransferase: paaJ (XCAW_00610), paaJ (XCAW_02998).
- L-Lysine <=> D-Lysine (R00460, EC 5.1.1.10). Catalysed by amino-acid racemase: racX (XCAW_02603).
- L-2-Aminoadipate 6-semialdehyde <=> L-2-Aminoadipate (R13037). Catalysed by L-aminoadipate-semialdehyde dehydrogenase: putA (XCAW_02596).
- 2-Oxoadipate => (R)-2-Hydroxyglutarate. 2-Oxoadipate + Oxygen <=> (R)-2-Hydroxyglutarate + CO2 (R13011, EC 1.13.11.93). Catalysed by 2-oxoadipate dioxygenase/decarboxylase: XCAW_04613.
- [Dihydrolipoyllysine-residue succinyltransferase] S-glutaryldihydrolipoyllysine => Glutaryl-CoA. Glutaryl-CoA + Enzyme N6-(dihydrolipoyl)lysine <=> CoA + [Dihydrolipoyllysine-residue succinyltransferase] S-glutaryldihydrolipoyllysine (R02571, EC 2.3.1.61). Catalysed by 2-oxoglutarate dehydrogenase E2 component (dihydrolipoamide succinyltransferase): aceF (XCAW_02792).
- Enzyme N6-(dihydrolipoyl)lysine => Enzyme N6-(lipoyl)lysine. Enzyme N6-(dihydrolipoyl)lysine + NAD+ <=> Enzyme N6-(lipoyl)lysine + NADH + H+ (R07618, EC 1.8.1.4). Catalysed by dihydrolipoyl dehydrogenase: lpd (XCAW_02793), lpd (XCAW_04361).
- 4-Trimethylammoniobutanal => 4-Trimethylammoniobutanoate. 4-Trimethylammoniobutanal + NAD+ + H2O <=> 4-Trimethylammoniobutanoate + NADH + H+ (R03283, EC 1.2.1.3). Catalysed by aldehyde dehydrogenase (NAD+): alkH (XCAW_00057), putA (XCAW_03698).
